Pathway: Two-component system - Saccharolobus islandicus M.16.27
KEGG pathway sim02020
Organism: Saccharolobus islandicus M.16.27 (Prokaryotes > Archaea > Thermoproteota > Saccharolobus)
Derived from the reference map by orthology, which does not show that the pathway is active here.
Class: Environmental Information Processing > Signal transduction

Two-component signal transduction systems enable bacteria to sense, respond, and adapt to changes in their environment or in their intracellular state. Each two-component system consists of a sensor protein-histidine kinase (HK) and a response regulator (RR). In the prototypical two-component pathway, the sensor HK phosphorylates its own conserved His residue in response to a signal(s) in the environment. Subsequently, the phosphoryl group of HK is transferred onto a specific Asp residue on the RR. The activated RR can then effect changes in cellular physiology, often by regulating gene expression. Two-component pathways thus often enable cells to sense and respond to stimuli by inducing changes in transcription.

Genes:
* M1627_1732: phosphate ABC transporter, periplasmic phosphate-binding protein [K02040]
* M1627_0451: Citryl-CoA lyase [K01644; EC 4.1.3.34]
* M1627_2001: triphosphoribosyl-dephospho-CoA protein [K05966; EC 2.4.2.52]
* M1627_2515: Malate dehydrogenase (oxaloacetate-decarboxylating) (NADP(+)) [K00027; EC 1.1.1.38]
* M1627_0832: nitrate reductase, alpha subunit [K00370; EC 1.7.5.1, 1.7.99.-]
* M1627_0833: nitrate reductase, beta subunit [K00371; EC 1.7.5.1, 1.7.99.-]
* M1627_0834: nitrate reductase molybdenum cofactor assembly chaperone [K00373]
* M1627_0232: glutamine synthetase catalytic region [K01915; EC 6.3.1.2]
* M1627_1855: glutamine synthetase, type I [K01915; EC 6.3.1.2]
* M1627_2802: Glutamate--ammonia ligase [K01915; EC 6.3.1.2]
* M1627_0683: Propanoyl-CoA C-acyltransferase [K00626; EC 2.3.1.9]
* M1627_0684: acetyl-CoA acetyltransferase [K00626; EC 2.3.1.9]
* M1627_2511: Thiolase [K00626; EC 2.3.1.9]
* M1627_0173: acetyl-CoA acetyltransferase [K00626; EC 2.3.1.9]
* M1627_0820: Propanoyl-CoA C-acyltransferase [K00626; EC 2.3.1.9]
* M1627_2741: Propanoyl-CoA C-acyltransferase [K00626; EC 2.3.1.9]
* M1627_1702: acetyl-CoA C-acetyltransferase (acetoacetyl-CoA thiolase) (AcaB-1) [K00626; EC 2.3.1.9]
* M1627_2672: Propanoyl-CoA C-acyltransferase [K00626; EC 2.3.1.9]
